One subsystem of The Consensus Genome-Scale Metabolic Model of Yeast (hongzhonglu/digital_cell_course), a genome-scale metabolic model of Saccharomyces cerevisiae S288C: 17 reactions and 23 genes.

- citrate ⇌ cis-aconitate + H2O in the cytoplasm. citrate to cis-aconitate(3-), cytoplasmic (EC 4.2.1.3), encoded by ACO1. PMID 15975908. KEGG R01325; MetaNetX MNXR95386.
- cis-aconitate + H2O ⇌ isocitrate in the cytoplasm. cis-aconitate(3-) to isocitrate (EC 4.2.1.3), encoded by ACO1. PMID 15975908. KEGG R01900; MetaNetX MNXR95387.
- fumarate + H2O ⇌ (S)-malate in the cytoplasm. fumarase, cytoplasmic (EC 4.2.1.2), encoded by FUM1. PMID 11585823, 20231875. KEGG R01082; MetaNetX MNXR99705.
- (S)-malate + NAD ⇌ H+ + NADH + oxaloacetate in the cytoplasm. malate dehydrogenase, cytoplasmic (EC 1.1.1.37), encoded by MDH2. PMID 11914276. KEGG R00342; MetaNetX MNXR101439.
- (S)-malate + NAD ⇌ H+ + NADH + oxaloacetate in the peroxisome. malate dehydrogenase, peroxisomal (EC 1.1.1.37), encoded by MDH3. PMID 9175438. KEGG R00342; MetaNetX MNXR101439.
- acetyl-CoA + H2O + oxaloacetate → citrate + CoA + H+ in the peroxisome. citrate synthase, peroxisomal (EC 2.3.3.16), encoded by CIT2. PMID 10587442. KEGG R00351; MetaNetX MNXR96920.
- cis-aconitate + H2O ⇌ isocitrate in the mitochondrion. cis-aconitate(3-) to isocitrate (EC 4.2.1.3), encoded by ACO1. PMID 21623372. KEGG R01900; MetaNetX MNXR95387.
- isocitrate + NAD → 2-oxoglutarate + CO2 + NADH in the mitochondrion. isocitrate dehydrogenase (NAD+) (EC 1.1.1.41), encoded by IDH1 and IDH2. PMID 1644826. KEGG R00709; MetaNetX MNXR100782.
- 2-oxoglutarate + H+ + lipoamide → CO2 + S(8)-succinyldihydrolipoamide in the mitochondrion. oxoglutarate dehydrogenase (lipoamide) (EC 1.2.4.2, 1.8.1.4, 2.3.1.61), encoded by (KGD2 and LPD1 and KGD1 and KGD4) or (KGD2 and LPD1 and KGD1). PMID 10224250. KEGG R01700; MetaNetX MNXR95657.
- CoA + S(8)-succinyldihydrolipoamide → dihydrolipoamide + succinyl-CoA in the mitochondrion. oxoglutarate dehydrogenase (dihydrolipoamide S-succinyltransferase) (EC 1.2.4.2, 1.8.1.4, 2.3.1.61), encoded by (KGD2 and LPD1 and KGD1 and KGD4) or (KGD2 and LPD1 and KGD1). PMID 2178788. KEGG R02570; MetaNetX MNXR95656.
- ADP + phosphate + succinyl-CoA → ATP + CoA + succinate in the mitochondrion. succinate-CoA ligase (ADP-forming) (EC 6.2.1.5), encoded by LSC2 and LSC1. PMID 9874242. KEGG R00405; MetaNetX MNXR104635.
- succinate + ubiquinone-6 ⇌ fumarate + ubiquinol-6 in the mitochondrion. succinate dehydrogenase (ubiquinone-6) (EC 1.3.5.1), encoded by (SDH4 and SDH9 and SDH3 and SDH2) or (SDH4 and SDH3 and SDH1 and SDH2) or (SHH4 and SDH9 and SDH3 and SDH2). PMID 9929002. MetaNetX MNXR104627.
- fumarate + H2O ⇌ (S)-malate in the mitochondrion. fumarase (EC 4.2.1.2), encoded by FUM1. PMID 9627400. KEGG R01082; MetaNetX MNXR99705.
- (S)-malate + NAD ⇌ H+ + NADH + oxaloacetate in the mitochondrion. malate dehydrogenase (EC 1.1.1.37), encoded by MDH1. PMID 9175438. KEGG R00342; MetaNetX MNXR101439.
- acetyl-CoA + H2O + oxaloacetate → citrate + CoA + H+ in the mitochondrion. citrate synthase (EC 2.3.3.1), encoded by CIT1 or CIT3. PMID 9140965. KEGG R00351; MetaNetX MNXR96920.
- citrate ⇌ cis-aconitate + H2O in the mitochondrion. citrate to cis-aconitate(3-) (EC 4.2.1.3), encoded by ACO1. PMID 21623372. KEGG R01325; MetaNetX MNXR95386.
- isocitrate + NADP(+) → 2-oxoglutarate + CO2 + NADPH in the mitochondrion. isocitrate dehydrogenase (EC 1.1.1.42), encoded by IDP1. PMID 1989987, 8099357. KEGG R00267; MetaNetX MNXR100781.

Subsystem: Citrate cycle (TCA cycle)